A KEGG organism pathway
Organism: Eubacterium siraeum 70/3 (Prokaryotes > Bacteria > Clostridia > unclassified Oscillospiraceae)
The steps and any description are KEGG's general ones. This genome's genes are matched to them by orthology.

[Interactions and regulation (reference wiring, genes placed by orthology)]
* EUS_20160 [iscS] activates EUS_00460 [thiI].

[Genes]
* EUS_20160: cysteine desulfurase NifS [K04487; EC 2.8.1.7]
* EUS_26010: tRNA (5-methylaminomethyl-2-thiouridylate)-methyltransferase [K00566; EC 2.8.1.13]
* EUS_00460: thiazole biosynthesis/tRNA modification protein ThiI [K03151; EC 2.8.1.4]

The pathway described above: Sulfur relay system - Eubacterium siraeum 70/3
KEGG pathway esu04122
Class: Genetic Information Processing > Folding, sorting and degradation
